Pathway: Methane metabolism - Burkholderia pseudomallei MSHR146
KEGG pathway bpsu00680
Organism: Burkholderia pseudomallei MSHR146 (Prokaryotes > Bacteria > Betaproteobacteria > Burkholderia)
Derived from the reference map by orthology, which does not show that the pathway is active here.
Class: Metabolism > Energy metabolism

Methane is metabolized principally by methanotrophs and methanogens in the global carbon cycle. Methanotrophs consume methane as the only source of carbon, while methanogens produce methane as a metabolic byproduct. Methylotrophs, which are microorganisms that can obtain energy for growth by oxidizing one-carbon compounds, such as methanol and methane, are situated between methanotrophs and methanogens. Methanogens can obtain energy for growth by converting a limited number of substrates to methane under anaerobic conditions. Three types of methanogenic pathways are known: CO2 to methane, methanol to methane, and acetate to methane. Methanogens use 2-mercaptoethanesulfonate (CoM; coenzyme M) as the terminal methyl carrier in methanogenesis and have four enzymes for CoM biosynthesis. Coenzyme B-Coenzyme M heterodisulfide reductase (Hdr), requiring for the final reaction steps of methanogenic pathway, is divided into two types: cytoplasmic HdrABC in most methanogens and membrane-bound HdrED in Methanosarcina species. In methanotrophs and methyltrophs methane is oxidized to form formaldehyde, which is at the diverging point for further oxidation to CO2 for energy source and assimilation for biosynthesis. There are three pathways that convert formaldehyde to C2 or C3 compounds: serine pathway, ribulose monophosphate pathway, and xylulose monophosphate pathway. The first two pathways are found in prokaryotes and the third is found in yeast. As a special case of methylotrophs, various amines can be used as carbon sources in trimethylamine metabolism.

[Serine biosynthesis, glycerate-3P => serine (module M00020, complete in this genome)]
(1) 3-Phospho-D-glycerate => 3-Phosphonooxypyruvate. 3-Phospho-D-glycerate + NAD+ <=> 3-Phosphonooxypyruvate + NADH + H+ (R01513, EC 1.1.1.95). Catalysed by D-3-phosphoglycerate dehydrogenase / 2-oxoglutarate reductase: BBN_2326, BBN_3391.
(2) 3-Phosphonooxypyruvate => O-Phospho-L-serine. O-Phospho-L-serine + 2-Oxoglutarate <=> 3-Phosphonooxypyruvate + L-Glutamate (R04173, EC 2.6.1.52). Catalysed by phosphoserine aminotransferase: serC (BBN_912), serC (BBN_1240).
(3) O-Phospho-L-serine => L-Serine. O-Phospho-L-serine + H2O <=> L-Serine + Orthophosphate (R00582, EC 3.1.3.3). Catalysed by phosphoserine phosphatase: serB (BBN_1538), BBN_5982.

[Formaldehyde assimilation, xylulose monophosphate pathway (module M00344, partly present)]
(1) Formaldehyde => Glycerone. Reaction R01440. No gene is listed for this step.
(2) Glycerone => Glycerone phosphate. ATP + Glycerone <=> ADP + Glycerone phosphate (R01011, EC 2.7.1.29). Catalysed by triose/dihydroxyacetone kinase / FAD-AMP lyase (cyclizing): dak (BBN_1618).
(3) Glycerone phosphate <=> D-Fructose 1,6-bisphosphate. D-Fructose 1,6-bisphosphate <=> Glycerone phosphate + D-Glyceraldehyde 3-phosphate (R01068, EC 4.1.2.13). Catalysed by fructose-bisphosphate aldolase, class II: fba (BBN_2774).
(4) D-Fructose 1,6-bisphosphate => D-Fructose 6-phosphate. D-Fructose 1,6-bisphosphate + H2O <=> D-Fructose 6-phosphate + Orthophosphate (R00762, EC 3.1.3.11). Catalysed by fructose-1,6-bisphosphatase I: BBN_884.

[Further reactions]
- Glycine => L-Serine. 5,10-Methylenetetrahydrofolate + Glycine + H2O <=> Tetrahydrofolate + L-Serine (R00945, EC 2.1.2.1). Catalysed by glycine hydroxymethyltransferase: BBN_681, glyA2 (BBN_3947).
- 2-Phospho-D-glycerate <=> Phosphoenolpyruvate. 2-Phospho-D-glycerate <=> Phosphoenolpyruvate + H2O (R00658, EC 4.2.1.11). Catalysed by enolase 1/2/3: eno (BBN_1170).
- Phosphoenolpyruvate => Oxaloacetate. Orthophosphate + Oxaloacetate <=> H2O + Phosphoenolpyruvate + CO2 (R00345, EC 4.1.1.31). Catalysed by phosphoenolpyruvate carboxylase: BBN_2557.
- Oxaloacetate => (S)-Malate. (S)-Malate + NAD+ <=> Oxaloacetate + NADH + H+ (R00342, EC 1.1.1.37). Catalysed by malate dehydrogenase: mdh (BBN_5177).
- Acetate <=> Acetyl phosphate. ATP + Acetate <=> ADP + Acetyl phosphate (R00315, EC 2.7.2.1). Catalysed by acetate kinase: ackA (BBN_5423).
- Acetyl phosphate <=> Acetyl-CoA. Acetyl-CoA + Orthophosphate <=> CoA + Acetyl phosphate (R00230, EC 2.3.1.8). Catalysed by phosphate acetyltransferase: BBN_5422.
- Acetate <=> Acetyl-CoA. ATP + Acetate + CoA <=> AMP + Diphosphate + Acetyl-CoA (R00235, EC 6.2.1.1). Catalysed by acetyl-CoA synthetase: BBN_2111, acs (BBN_3779), BBN_4017.
- (2R)-3-Sulfolactate => 3-Sulfopyruvate. (2R)-3-Sulfolactate + NAD+ <=> 3-Sulfopyruvate + NADH + H+ (R07136, EC 1.1.1.37). Catalysed by malate dehydrogenase: mdh.
- D-Fructose 6-phosphate => D-Fructose 1,6-bisphosphate. ATP + D-Fructose 6-phosphate <=> ADP + D-Fructose 1,6-bisphosphate (R00756, EC 2.7.1.11). Catalysed by 6-phosphofructokinase 2: BBN_5424.
- L-Serine => 5,10-Methylenetetrahydromethanopterin. L-Serine + 5,6,7,8-Tetrahydromethanopterin <=> 5,10-Methylenetetrahydromethanopterin + Glycine + H2O (R09099, EC 2.1.2.1). Catalysed by glycine hydroxymethyltransferase: BBN_681, glyA2.
- 2-Phospho-D-glycerate <=> 3-Phospho-D-glycerate (R01518, EC 5.4.2.11). Catalysed by 2,3-bisphosphoglycerate-dependent phosphoglycerate mutase: gpmA (BBN_3088); 2,3-bisphosphoglycerate-dependent phosphoglycerate mutase: BBN_533, BBN_3399.
- Formate => CO2. Formate + NAD+ <=> H+ + CO2 + NADH (R00519, EC 1.17.1.9). Catalysed by formate dehydrogenase major subunit: BBN_901, BBN_5116, BBN_5117; formate dehydrogenase iron-sulfur subunit: BBN_902, fdxH (BBN_5115); formate dehydrogenase subunit delta: BBN_900; formate dehydrogenase subunit gamma: BBN_903, BBN_5114.
- Pyruvate => Phosphoenolpyruvate. ATP + Pyruvate + H2O <=> AMP + Phosphoenolpyruvate + Orthophosphate (R00199, EC 2.7.9.2). Catalysed by pyruvate, water dikinase: ppsA (BBN_1323).
- Formaldehyde => Formate. Formaldehyde + NAD+ + H2O <=> Formate + NADH + H+ (R00604, EC 1.2.1.46). Catalysed by glutathione-independent formaldehyde dehydrogenase: fdhA (BBN_3945).
- S-(Hydroxymethyl)glutathione => S-Formylglutathione. S-(Hydroxymethyl)glutathione + NAD+ <=> S-Formylglutathione + NADH + H+ (R06983, EC 1.1.1.284). Catalysed by S-(hydroxymethyl)glutathione dehydrogenase / alcohol dehydrogenase: BBN_2751.
- S-Formylglutathione => Formate. S-Formylglutathione + H2O <=> Formate + Glutathione (R00527, EC 3.1.2.12). Catalysed by S-formylglutathione hydrolase: fghA (BBN_2750).

[Compounds on the reference map, across all species]
CO2; Pyruvate; Acetyl-CoA; Acetate; Oxaloacetate; Glycine; Glyoxylate; Formate; L-Serine; Formaldehyde; Phosphoenolpyruvate; L-Tyrosine; D-Fructose 6-phosphate; Tetrahydrofolate; Glycerone phosphate; D-Glyceraldehyde 3-phosphate; Methanol; 5,10-Methylenetetrahydrofolate; (S)-Malate; Hydroxypyruvate; Glycerone; 3-Phospho-D-glycerate; D-Ribulose 5-phosphate; Methylamine; Acetyl phosphate; D-Xylulose 5-phosphate; CO; D-Glycerate; 2-Oxoadipate; D-Fructose 1,6-bisphosphate; Tyramine; Dimethylamine; Trimethylamine; Sulfoacetaldehyde; 2-Phospho-D-glycerate; Methanofuran; Coenzyme F420; Formylmethanofuran; O-Phospho-L-serine; S-Formylglutathione; N-Methyl-L-glutamate; Reduced coenzyme F420; Trimethylamine N-oxide; 5,6,7,8-Tetrahydromethanopterin; 5-Formyl-5,6,7,8-tetrahydromethanopterin; Methane; 3-Phosphonooxypyruvate; Coenzyme M; 2-(Methylthio)ethanesulfonate; 5,10-Methenyltetrahydromethanopterin; L-Malyl-CoA; 5,10-Methylenetetrahydromethanopterin; 5-Methyl-5,6,7,8-tetrahydromethanopterin; Coenzyme B; 5-Amino-6-(1-D-ribitylamino)uracil; Coenzyme M 7-mercaptoheptanoylthreonine-phosphate heterodisulfide; 3-Sulfopyruvate; D-arabino-Hex-3-ulose 6-phosphate; (2R)-O-Phospho-3-sulfolactate; (2R)-3-Sulfolactate; S-(Hydroxymethyl)glutathione; (R)-(Homo)2-citrate; 2-Oxopimelate; 2-Oxosuberate; 7-Oxoheptanoic acid; 7-Mercaptoheptanoic acid; 7-Mercaptoheptanoylthreonine; (-)-threo-Iso(homo)2-citrate; (R)-(Homo)3-citrate; (-)-threo-Iso(homo)3-citrate; 5-Methyl-H4SPT; Tetrahydrosarcinapterin; Coenzyme F420-3; Coenzyme F420-1; Coenzyme F420-0; 7,8-Didemethyl-8-hydroxy-5-deazariboflavin; (2S)-Lactyl-2-diphospho-5'-guanosine; (2S)-2-Phospholactate; cis-(Homo)2-aconitate; cis-(Homo)3-aconitate; gamma-Glutamyltyramine; (5-Formylfuran-3-yl)methyl phosphate; [5-(Aminomethyl)furan-3-yl]methyl phosphate; [5-(Aminomethyl)furan-3-yl]methyl diphosphate; (4-{4-[2-(gamma-L-Glutamylamino)ethyl]phenoxymethyl}furan-2-yl)methanamine; 5-Amino-5-(4-hydroxybenzyl)-6-(D-ribitylimino)-5,6-dihydrouracil; Dehydro coenzyme F420-0; Enolpyruvoyl-2-diphospho-5'-guanosine

[Modules complete in this genome]
- Serine biosynthesis, glycerate-3P => serine (M00020)

[Related pathways]
- Glycolysis / Gluconeogenesis; Pentose phosphate pathway; Glycine, serine and threonine metabolism; Lysine biosynthesis; Glyoxylate and dicarboxylate metabolism; Other carbon fixation pathways; Riboflavin metabolism; Folate biosynthesis; Nitrogen metabolism; Sulfur metabolism
